EMBL GEMs Hydrogenovibrio halophilus DSM 12350, a genome-scale metabolic model of Hydrogenovibrio halophilus DSM 12350: subsystems with one or two reactions
The model file names no subsystems; reactions are grouped by the subsystem or pathway that their identifiers have in BiGG, VMH, KEGG or MetaCyc, so a group may be only a fragment of its pathway.

Urea cycle and metabolism of amino groups
1. 4-Aminobutyraldehyde:NAD+ oxidoreductase, EC 1.2.1.3
   4-Aminobutanal + H2O + NADP+ => 4-Aminobutanoate + 2 H+ + NADPH  (cytosol)
   Genes: WP_084657332.1

Aminosugars metabolism
1. Phosphoacetylglucosamine mutase, EC 5.4.2.3
   N-Acetyl-D-glucosamine 6-phosphate <=> N-Acetyl-D-glucosamine 1-phosphate  (cytosol)

Nucleotides and nucleic acids
1. Deoxycytidine kinase, EC 2.7.1.145, 2.7.1.213, 2.7.1.74
   ATP + Deoxycytidine => ADP + DCMP + H+  (cytosol)

Transport of unknown mechanism
1. Acetamide transport, extracellular
   Acetamide [extracellular space] <=> Acetamide [cytosol]

Coenzymes and prosthetic groups
1. 4 amino 5 hydroxymethyl 2 methylpyrimidine synthetase
   5-amino-1-(5-phospho-D-ribosyl)imidazole + H2O => 4-Amino-5-hydroxymethyl-2-methylpyrimidine + Glycolaldehyde + 0.5 O2 + Phosphate  (cytosol)
   Genes: WP_024850164.1

IMP Biosynthesis
1. Phosphoribosylaminoimidazole carboxylase, EC 4.1.1.21
   5-amino-1-(5-phospho-D-ribosyl)imidazole + CO2 <=> 5-amino-1-(5-phospho-D-ribosyl)imidazole-4-carboxylate + H+  (cytosol)
   Genes: WP_024850440.1 and WP_024850441.1

Stickland Reaction
1. D-alanine transaminase, EC 2.6.1.21
   2-Oxoglutarate + D-Alanine <=> D-Glutamate + Pyruvate  (cytosol)
   Genes: WP_024851689.1

Glycerolipid metabolism
1. Alcohol dehydrogenase  glycerol  NADP, EC 1.1.1.72
   D-Glyceraldehyde + H+ + NADPH => Glycerol + NADP+  (cytosol)
   Genes: WP_024851553.1
2. D-Glyceraldehyde dehydrogenase, EC 1.2.1.3
   D-Glyceraldehyde + H2O + NAD+ => (R)-Glycerate + 2 H+ + NADH  (cytosol)
   Genes: WP_084657332.1

1 2 Propanediol Catabolism
1. Alcohol dehydrogenase Propanal, EC 1.1.1.202
   H+ + NADH + Propanal <=> NAD+ + 1-Propanol  (cytosol)
   Genes: WP_024852097.1

Other Amino Acid Metabolism
1. Amidase, EC 3.5.1.4
   H2O + Acetamide => Acetate + Ammonium  (cytosol)
   Genes: WP_024851864.1

beta-Alanine metabolism
1. B alanine pyruvate aminotransferase, EC 2.6.1.18
   Beta-Alanine + Pyruvate <=> L-Alanine + Malonate semialdehyde  (cytosol)

Aromatic Compound degradation
1. Benzoylsuccinyl-CoA thiolase
   CoA + 4 H+ + O-Succinylbenzoyl-CoA <=> Succinyl-CoA + Benzoyl-CoA  (cytosol)
2. Succinyl:benzoate CoA transferase
   4 H+ + Succinyl-CoA + Benzoate <=> Succinate + Benzoyl-CoA  (cytosol)

Cellulose Metabolism
1. Cellobiose phosphorylase, EC 2.4.1.20
   Phosphate + Cellobiose <=> D-Glucose 1-phosphate + D-Glucose  (cytosol)

Nucleotides
1. Adenylate kinase
   CMP + CTP <=> 2 CDP  (cytosol)
   Genes: WP_024852084.1
2. Adenylate kinase
   CTP + DCMP <=> CDP + DCDP  (cytosol)
   Genes: WP_024852084.1

Putative Transporters
1. Cyanate transport via proton symport
   Cyanate [extracellular space] + H+ [extracellular space] => Cyanate [cytosol] + H+ [cytosol]

UTP/CTP de novo Synthesis
1. DHORD3, EC 1.3.3.1
   (S)-Dihydroorotate + Menaquinone 6 <=> Orotate + Menaquinol 6  (cytosol)

Riboflavin metabolism
1. GTP cyclohydrolase II
   GTP + 3 H2O => Formate + 2 H+ + Diphosphate + 2 5 Diamino 6 hydroxy 4 5 phosphoribosylamino pyrimidine  (cytosol)
   Genes: WP_024851335.1
2. Diaminohydroxyphosphoribosylaminopyrimidine deaminase
   H+ + H2O + 2 5 Diamino 6 hydroxy 4 5 phosphoribosylamino pyrimidine => 5-Amino-6-(5'-phosphoribosylamino)uracil + Ammonium  (cytosol)
   Genes: WP_051453432.1

Fatty Acid Degradation
1. Fatty acid  CoA ligase  tetradecanoate
   ATP + CoA + Tetradecanoate (n-C14:0) => AMP + Diphosphate + Tetradecanoyl-CoA (n-C14:0CoA)  (cytosol)
   Genes: WP_024851378.1

Fructose and mannose metabolism
1. D Fructose 1 phosphate D glyceraldehyde 3 phosphate lyase, EC 4.1.2.13
   D-Fructose 1-phosphate <=> Dihydroxyacetone phosphate + D-Glyceraldehyde  (cytosol)
   Genes: WP_024850292.1
2. Mannose 1 phosphate guanylyltransferase, EC 2.7.7.13
   GTP + H+ + D-Mannose 1-phosphate => GDP-D-mannose + Diphosphate  (cytosol)
   Genes: WP_051453433.1

Energy Metabolism
1. Quinon:iron(III) oxidoreductase
   2 Fe3+ [extracellular space] + Ubiquinol [cytosol] => 2 Fe2+ [extracellular space] + 2 H+ [extracellular space] + Ubiquinone [cytosol]
2. NADH dehydrogenase
   3 H+ [cytosol] + NADH [cytosol] + Ubiquinone [cytosol] => NAD+ [cytosol] + 2 H+ [extracellular space] + Ubiquinol [cytosol]
   Genes: WP_024851245.1 or WP_024851437.1

Photosynthesis
1. Ferredoxin---NADP+ reductase, EC 1.18.1.2
   H+ + NADP+ + 2 Reduced ferredoxin <=> NADPH + 2 Oxidized ferredoxin  (cytosol)

Galactose metabolism
1. Beta-glucuronidase (tryptophanyl)
   H2O + Tryptophanyl-beta-D-glucuronide => D-Glucuronate + H+ + L-Tryptophan  (cytosol)
2. Glucuronosyltransferase (tryptophanyl)
   L-Tryptophan + UDP-D-glucuronate <=> UDP + Tryptophanyl-beta-D-glucuronide  (cytosol)

Glutamate metabolism
1. Glutamine synthetase, EC 6.3.1.2
   ATP + L-Glutamate + Ammonium => ADP + L-Glutamine + H+ + Phosphate  (cytosol)
   Genes: WP_024850660.1
2. Glutamate synthase (NADPH), EC 1.4.1.13
   2-Oxoglutarate + L-Glutamine + H+ + NADPH => 2 L-Glutamate + NADP+  (cytosol)
   Genes: WP_024851953.1 and WP_038070722.1

Glyoxylate Metabolism
1. Glycerate kinase, EC 2.7.1.31
   ATP + (R)-Glycerate => 3-Phospho-D-glycerate + ADP + H+  (cytosol)
   Genes: WP_024850932.1

Calvin cycle/Pentose phosphate pathway
1. Glyoxalase I; Ni-dependent, EC 4.4.1.5
   (R)-S-Lactoylglutathione <=> Reduced glutathione + Methylglyoxal  (cytosol)
   Genes: WP_024851546.1
2. Phosphoribulokinase, EC 2.7.1.19
   ATP + D-Ribulose 5-phosphate => ADP + H+ + D-Ribulose 1,5-bisphosphate  (cytosol)
   Genes: WP_024852182.1

Butanoate metabolism
1. HCO3 equilibration reaction, EC 4.2.1.1
   CO2 + H2O <=> H+ + Bicarbonate  (cytosol)
   Genes: WP_024851804.1 (can also be spontaneous)

Amino acids and related molecules
1. Histidinol phosphate transaminase, EC 2.6.1.9
   L-Glutamate + 3-(Imidazol-4-yl)-2-oxopropyl phosphate => 2-Oxoglutarate + H+ + L-Histidinol phosphate  (cytosol)
   Genes: WP_024851082.1
2. Sulfinoalanine decarboxylase, EC 4.1.1.15, 4.1.1.29
   L-Cysteate => CO2 + Taurine  (cytosol)

Central Metabolism
1. Inositol 2-dehydrogenase, EC 1.1.1.18
   Myo-Inositol + NAD+ => H+ + NADH + 2-Inosose  (cytosol)
   Genes: WP_024851376.1
2. Ribulose-bisphosphate carboxylase, EC 4.1.1.39
   CO2 + H2O + D-Ribulose 1,5-bisphosphate => 2 3-Phospho-D-glycerate + 2 H+  (cytosol)
   Genes: WP_024851801.1 or (WP_024850198.1 and WP_024850199.1)

Respiratory chain
1. LDH D1
   D-Lactate + Menaquinone 6 => Pyruvate + Menaquinol 6  (cytosol)
   Genes: WP_024851612.1

Starch and sucrose metabolism
1. Alpha glucosidase, EC 3.2.1.20
   H2O + Maltose => 2 D-Glucose  (cytosol)
   Genes: WP_024851216.1

TCA cycle
1. MDH4, EC 1.1.99.16
   L-Malate + Menaquinone 6 => Oxaloacetate + Menaquinol 6  (cytosol)
   Genes: WP_024851856.1
2. Pyruvate dehydrogenase (dihydrolipoamide dehydrogenase) reversible, EC 1.8.1.4
   NAD+ + Dihydrolipoamide => H+ + NADH + Lipoamide  (cytosol)

Inositol phosphate metabolism
1. Myo Inositol 1 phosphate synthase, EC 5.5.1.4
   D-Glucose 6-phosphate => 1D-myo-Inositol 1-phosphate  (cytosol)
   Genes: WP_024852225.1

Sugar Metabolism
1. MOTS
   Maltoheptaose => Maltooligosyltrehalose  (cytosol)
2. MOTH
   H2O + Maltooligosyltrehalose => Maltopentaose + Trehalose  (cytosol)

Other
1. Ammomnium proton dissociation
   H+ + Ammonia <=> Ammonium  (cytosol)
   Genes: none (spontaneous)

Biomass and maintenance functions
1. Nucleoside-triphosphatase (ATP), EC 3.6.4.9
   ATP + H2O => ADP + H+ + Phosphate  (cytosol)
   Genes: WP_024851447.1 or WP_024851535.1 or WP_024851573.1
2. ATP maintenance requirement, EC 3.6.1.15, 3.6.1.3, 3.6.1.5
   ATP + H2O => ADP + H+ + Phosphate  (cytosol)
   Genes: none (spontaneous)

Nitrite metabolism
1. NTRARz
   Nitrate + Reduced thioredoxin => H2O + Nitrite + Oxidized thioredoxin  (cytosol)
   Genes: WP_024851325.1

Amino Acid Metabolism
1. Ornithine transacetylase, EC 2.3.1.35
   N2-Acetyl-L-ornithine + L-Glutamate <=> N-Acetyl-L-glutamate + Ornithine  (cytosol)
   Genes: WP_024850453.1 or WP_024850710.1
2. Phosphoserine:homoserine phosphotransferase
   L-Homoserine + O-Phospho-L-serine => O-Phospho-L-homoserine + L-Serine  (cytosol)
   Genes: WP_024850481.1

Folate biosynthesis
1. PABB, EC 2.6.1.85
   Chorismate + Ammonium => 4-amino-4-deoxychorismate + H2O  (cytosol)

Aromatic Acid Breakdown
1. Phenylacetic acid transport via outer membrane porin
   Phenylacetic acid [extracellular space] <=> Phenylacetic acid [periplasm]
   Genes: WP_024851597.1

Gluconeogenesis
1. Pyruvate dehydrogenase (lipoamide), EC 1.2.4.1
   H+ + Pyruvate + Lipoamide => CO2 + S-Acetyldihydrolipoamide  (cytosol)
   Genes: WP_024851273.1
2. Pyruvate dehydrogenase (dihydrolipoamide) reversible, EC 2.3.1.12
   CoA + S-Acetyldihydrolipoamide <=> Acetyl-CoA + Dihydrolipoamide  (cytosol)
   Genes: WP_024851272.1

Respiration
1. Polyphosphate kinase
   ATP + Diphosphate => ADP + Inorganic triphosphate  (cytosol)
   Genes: WP_024850426.1 or WP_024851878.1
2. Polyphosphate kinase
   ATP + Phosphate => ADP + Diphosphate  (cytosol)
   Genes: WP_024850426.1

Vitamin B6 metabolism
1. Pyridoxine oxidase, EC 1.4.3.5
   O2 + Pyridoxine => Hydrogen peroxide + Pyridoxal  (cytosol)
   Genes: WP_024850389.1

Pyridoxine Metabolism
1. Pyridoxal oxidase, EC 1.4.3.5
   2 Hydrogen peroxide + Pyridoxamine => 2 H2O + Ammonium + 0.5 O2 + Pyridoxal  (cytosol)
   Genes: WP_024850389.1

Alternate Carbon source
1. Raffinose hydrolase, EC 3.2.1.26
   H2O + Raffinose => D-Fructose + Melibiose  (periplasm)

Carbon fixation
1. Ribulose-bisphosphate carboxylase, EC 4.1.1.39
   O2 + D-Ribulose 1,5-bisphosphate => 2-Phosphoglycolate + 3-Phospho-D-glycerate + 2 H+  (cytosol)
   Genes: WP_024850198.1 and WP_024850199.1

Pentose and glucuronate interconversions
1. RBK Dr, EC 2.7.1.16, 2.7.1.47
   ATP + D-Ribulose => ADP + H+ + D-Ribulose 5-phosphate  (cytosol)

Glycine, serine and threonine metabolism
1. SER AL, EC 4.3.1.19
   L-Serine => H+ + Pyruvate + Ammonia  (cytosol)
   Genes: WP_024851631.1

Glycogen and sucrose metabolism
1. Sucrose phosphate synthase, EC 2.4.1.14
   D-Fructose 6-phosphate + UDPglucose => H+ + Sucrose 6-phosphate + UDP  (cytosol)
   Genes: WP_024850643.1
2. Sucrose-phosphate phosphatase, EC 3.1.3.24
   H2O + Sucrose 6-phosphate => Phosphate + Sucrose  (cytosol)
   Genes: WP_024850644.1

Alanine, aspartate and glutamate metabolism
1. Serine-pyruvate aminotransferase, EC 2.6.1.51
   Pyruvate + L-Serine <=> L-Alanine + Hydroxypyruvate  (cytosol)
   Genes: WP_024851959.1

Oxidoreduction of electron transfer metabolites
1. Succinyl-coA reductase (NADPH), EC 1.2.1.76
   H+ + NADPH + Succinyl-CoA <=> CoA + NADP+ + Succinic semialdehyde  (cytosol)

Cofactor and Prosthetic Group Metabolism
1. Hydrogen peroxide reductase (thioredoxin), EC 1.11.1.16
   Hydrogen peroxide + Reduced thioredoxin => 2 H2O + Oxidized thioredoxin  (cytosol)
   Genes: (WP_024850110.1 and WP_024852052.1) or (WP_024851654.1 and WP_024852052.1) or (WP_024852052.1 and WP_024852265.1)

Tryptophan metabolism
1. Tryptophan transaminase, EC 2.6.1.27
   2-Oxoglutarate + L-Tryptophan <=> L-Glutamate + Indolepyruvate  (cytosol)
   Genes: WP_024851180.1

UREA CYCLE
1. Urease, EC 3.5.1.5
   2 H+ + H2O + Urea => CO2 + 2 Ammonium  (cytosol)
   Genes: WP_024851770.1 and WP_024851771.1 and WP_024851772.1